Lipopolysaccharide Biosynthesis / Recycling in Brevibacterium aurantiacum
Subsystem of KBase model GCF_001729525.1, a genome-scale metabolic model of Brevibacterium aurantiacum. It holds 10 reactions.
The model file names no subsystems; reactions are grouped by the subsystem or pathway that their identifiers have in BiGG, VMH, KEGG or MetaCyc, so a group may be only a fragment of its pathway.

- ATP + heptosyl-heptosyl-kdo2-lipidA => ADP + 4 H+ + phospho-heptosyl-heptosyl-kdo2-lipidA in the cytosol. LPS heptose kinase I (LPS core synthesis), no gene assigned.
- ADP-L-glycero-D-manno-heptose + phospho-heptosyl-heptosyl-kdo2-lipidA => ADP + heptosyl-phospho-heptosyl-heptosyl-kdo2-lipidA in the cytosol. heptosyltransferase III (LPS core synthesis), no gene assigned.
- ATP + heptosyl-phospho-heptosyl-heptosyl-kdo2-lipidA => ADP + H+ + phospho-heptosyl-phospho-heptosyl-heptosyl-kdo2-lipidA in the cytosol. LPS heptose kinase II (LPS core synthesis), no gene assigned.
- CMP-KDO + phospho-heptosyl-phospho-heptosyl-heptosyl-kdo2-lipidA => CMP + H+ + kdo-phospho-heptosyl-phospho-heptosyl-heptosyl-kdo2-lipidA in the cytosol. 3-deoxy-D-manno-octulosonic acid transferase III (LPS core biosynthesis), no gene assigned.
- 4 H+ + dTDP-rhamnose + kdo-phospho-heptosyl-phospho-heptosyl-heptosyl-kdo2-lipidA => dTDP + inner core oligosaccharide lipid A in the cytosol. rhamnosyltransferase I (LPS core biosynthesis), no gene assigned.
- UDP-glucose + inner core oligosaccharide lipid A => UDP + 4 H+ + glucosyl-inner core oligosaccharide lipid A in the cytosol. glucosyltransferase I (LPS core synthesis), no gene assigned.
- UDP-glucose + glucosyl-inner core oligosaccharide lipid A => UDP + galactosyl-glucosyl-inner core oligosaccharide lipid A in the cytosol. galactosyltransferase I (LPS core synthesis), no gene assigned.
- UDP-glucose + galactosyl-glucosyl-inner core oligosaccharide lipid A => UDP + glucosyl-galactosyl-glucosyl-inner core oligosaccharide lipid A in the cytosol. glucosyltransferase II (LPS core synthesis), no gene assigned.
- UDP-glucose + glucosyl-galactosyl-glucosyl-inner core oligosaccharide lipid A => UDP + glucosyl-glucosyl-galactosyl-glucosyl-inner core oligosaccharide lipid A in the cytosol. glucosyltransferase III (LPS core synthesis), no gene assigned.
- ADP-L-glycero-D-manno-heptose + glucosyl-glucosyl-galactosyl-glucosyl-inner core oligosaccharide lipid A => ADP + core oligosaccharide lipid A in the cytosol. heptosyltransferase IV (LPS core synthesis), no gene assigned.